# Cardiolipin Biosynthesis CL(i-13:0/i-15:0/i-21:0/a-25:0) (SMP0058138, PW059063)

Organism: Homo sapiens
Category: Metabolite Pathway / Disease

## Description
Cardiolipin (CL) is an important component of the inner mitochondrial membrane where it constitutes about 20% of the total lipid composition. It is essential for the optimal function of numerous enzymes that are involved in mitochondrial energy metabolism. (Wikipedia) Cardiolipin biosynthesis occurs mainly in the mitochondria, but there also exists an alternative synthesis route for CDP-diacylglycerol that takes place in the endoplasmic reticulum. This second route may supplement this pathway. All membrane-localized enzymes are coloured dark green in the image. First, dihydroxyacetone phosphate (or glycerone phosphate) from glycolysis is used by the cytosolic enzyme glycerol-3-phosphate dehydrogenase [NAD(+)] to synthesize sn-glycerol 3-phosphate. Second, the mitochondrial outer membrane enzyme glycerol-3-phosphate acyltransferase esterifies an acyl-group to the sn-1 position of sn-glycerol 3-phosphate to form 1-acyl-sn-glycerol 3-phosphate (lysophosphatidic acid or LPA). Third, the enzyme 1-acyl-sn-glycerol-3-phosphate acyltransferase converts LPA into phosphatidic acid (PA or 1,2-diacyl-sn-glycerol 3-phosphate) by esterifying an acyl-group to the sn-2 position of the glycerol backbone. PA is then transferred to the inner mitochondrial membrane to continue cardiolipin synthesis. Fourth, magnesium-dependent phosphatidate cytidylyltransferase catalyzes the conversion of PA into CDP-diacylglycerol. Fifth, CDP-diacylglycerol--glycerol-3-phosphate 3-phosphatidyltransferase synthesizes phosphatidylglycerophosphate (PGP). Sixth, phosphatidylglycerophosphatase and protein-tyrosine phosphatase dephosphorylates PGP to form phosphatidylglycerol (PG). Last, cardiolipin synthase catalyzes the synthesis of cardiolipin by transferring a phosphatidyl group from a second CDP-diacylglycerol to PG. It requires a divalent metal cation cofactor. Newly synthesized cardiolipins undergo remodeling, a process carried out by the enzyme tafazzin. A mutated tafazzin gene disrupts this post-synthetic remodeling and causes Barth syndrome (BTHS), an X-linked human disease (PMID: 16973164). BTHS patients seem to lack acyl specificity and consequently, many potential cardiolipin species can exist (PMID: 16226238).

## Proteins
Phosphatidate cytidylyltransferase 2 (CDS2, O95674); Cardiolipin synthase (CRLS1, Q9UJA2); CDP-diacylglycerol--glycerol-3-phosphate 3-phosphatidyltransferase, mitochondrial (PGS1, Q32NB8); Glycerol-3-phosphate acyltransferase 1, mitochondrial (GPAM, Q9HCL2); Glycerol-3-phosphate dehydrogenase [NAD(+)], cytoplasmic (GPD1, P21695); Phosphatidylglycerophosphatase and protein-tyrosine phosphatase 1 (PTPMT1, Q8WUK0); 1-acyl-sn-glycerol-3-phosphate acyltransferase epsilon (AGPAT5, Q9NUQ2)

## Metabolites
CDP-DG(i-13:0/i-15:0); CDP-DG(i-21:0/a-25:0); CL(i-13:0/i-15:0/i-21:0/a-25:0); Coenzyme A; Cytidine monophosphate; Cytidine triphosphate; Dihydroxyacetone phosphate; Glycerol 3-phosphate; Hydrogen Ion; Isopentadecanoyl-CoA; Isotridecanoyl-CoA; LPA(i-13:0/0:0); NAD; NADH; PA(i-13:0/i-15:0); PG(i-13:0/i-15:0); PGP(i-13:0/i-15:0); Phosphate; Pyrophosphate; Water

## Steps
1. NADH + Dihydroxyacetone phosphate + Hydrogen Ion => NAD + Glycerol 3-phosphate; catalysed by Glycerol-3-phosphate dehydrogenase [NAD(+)], cytoplasmic (GPD1)
2. Isotridecanoyl-CoA + Glycerol 3-phosphate => Coenzyme A + LPA(i-13:0/0:0); catalysed by Glycerol-3-phosphate acyltransferase 1, mitochondrial (GPAM)
3. LPA(i-13:0/0:0) + Isopentadecanoyl-CoA => Coenzyme A + PA(i-13:0/i-15:0); catalysed by 1-acyl-sn-glycerol-3-phosphate acyltransferase epsilon (AGPAT5)
4. PA(i-13:0/i-15:0) + Cytidine triphosphate => CDP-DG(i-13:0/i-15:0) + Pyrophosphate; catalysed by Phosphatidate cytidylyltransferase 2 (CDS2); EC 2.7.7.41
5. CDP-DG(i-13:0/i-15:0) + Glycerol 3-phosphate => Cytidine monophosphate + PGP(i-13:0/i-15:0); catalysed by CDP-diacylglycerol--glycerol-3-phosphate 3-phosphatidyltransferase, mitochondrial (PGS1); EC 2.7.8.5
6. Water + PGP(i-13:0/i-15:0) => PG(i-13:0/i-15:0) + Phosphate; catalysed by Phosphatidylglycerophosphatase and protein-tyrosine phosphatase 1 (PTPMT1)
7. PG(i-13:0/i-15:0) + CDP-DG(i-21:0/a-25:0) => Cytidine monophosphate + CL(i-13:0/i-15:0/i-21:0/a-25:0); catalysed by Cardiolipin synthase (CRLS1)

## Linked pathways
Glycolysis via Dihydroxyacetone phosphate

## References
PMID 16678169, PMID 21173190, PMID 22409430, PMID 18238778, PMID 16460752, PMID 24549054, PMID 7772607, PMID 14702039, PMID 17974005